One subsystem of Gut microbiome atlas model msp_0562, a genome-scale metabolic model of Enorma massiliensis (metagenomic species pangenome msp_0562): 7 reactions.
The model file names no subsystems; reactions are grouped by the subsystem or pathway that their identifiers have in BiGG, VMH, KEGG or MetaCyc, so a group may be only a fragment of its pathway.

1. UTP:alpha-D-glucose-1-phosphate uridylyltransferase, EC 2.7.7.9
   UTP + Glucose-1-phosphate <=> PPi + UDP-glucose  (cytosol)

2. UDPglucose:NAD+ oxidoreductase, EC 1.1.1.22
   H2O + 2 NAD + UDP-glucose => 2 NADH + 3 H+ + UDPglucuronate  (cytosol)

3. D-xylose:NAD+ 1-oxidoreductase, EC 1.1.1.175, 1.1.1.121
   NAD + Xylose <=> NADH + H+ + D-Xylonolactone  (cytosol)

4. D-xylose:NADP+ 1-oxidoreductase, EC 1.1.1.179
   NADP + Xylose <=> NADPH + H+ + D-Xylonolactone  (cytosol)

5. D-Xylose ketol-isomerase, EC 5.3.1.5
   Xylose <=> D-Lyxulose  (cytosol)

6. ATP:D-xylulose 5-phosphotransferase, EC 2.7.1.17
   ATP + D-Lyxulose => ADP + D-Xylulose5-phosphate  (cytosol)

7. L-ribulose-5-phosphate 4-epimerase, EC 5.1.3.4
   L-ribulose-5-phosphate <=> D-Xylulose5-phosphate  (cytosol)

Subsystem: Pentose and glucuronate interconversions